A KEGG organism pathway
Organism: Brachyspira pilosicoli 95/1000 (Prokaryotes > Bacteria > Spirochaetota > Brachyspira)
Projected from a reference pathway through KEGG orthologs, so not all of it need apply to this organism.

Reaction sequence 1
1) L-Glutamate => N-Acetyl-L-glutamate. Acetyl-CoA + L-Glutamate <=> CoA + N-Acetyl-L-glutamate (R00259, EC 2.3.1.1). Catalysed by glutamate N-acetyltransferase / amino-acid N-acetyltransferase: argJ (BP951000_0295), argJ (BP951000_1081).
2) N-Acetyl-L-glutamate => N-Acetyl-L-glutamate 5-phosphate. ATP + N-Acetyl-L-glutamate <=> ADP + N-Acetyl-L-glutamate 5-phosphate (R02649, EC 2.7.2.8). Catalysed by acetylglutamate kinase: argB (BP951000_0296).
3) N-Acetyl-L-glutamate 5-phosphate => N-Acetyl-L-glutamate 5-semialdehyde. N-Acetyl-L-glutamate 5-semialdehyde + Orthophosphate + NADP+ <=> N-Acetyl-L-glutamate 5-phosphate + NADPH + H+ (R03443, EC 1.2.1.38). Catalysed by N-acetyl-gamma-glutamyl-phosphate reductase: argC (BP951000_0294).
4) N-Acetyl-L-glutamate 5-semialdehyde => N-Acetylornithine. N-Acetylornithine + 2-Oxoglutarate <=> N-Acetyl-L-glutamate 5-semialdehyde + L-Glutamate (R02283, EC 2.6.1.11). Catalysed by acetylornithine/N-succinyldiaminopimelate aminotransferase: argD (BP951000_0297).
5) N-Acetylornithine <=> L-Ornithine. N-Acetylornithine + L-Glutamate <=> L-Ornithine + N-Acetyl-L-glutamate (R02282, EC 2.3.1.35). Catalysed by glutamate N-acetyltransferase / amino-acid N-acetyltransferase: argJ.

Further reactions
- N-Acetylornithine + Carbamoyl phosphate => N-Acetyl-L-citrulline. Carbamoyl phosphate + N-Acetylornithine <=> Orthophosphate + N-Acetyl-L-citrulline (R07245, EC 2.1.3.9). Catalysed by N-acetylornithine carbamoyltransferase: argF (BP951000_0722).
- Ammonia => L-Glutamine. ATP + L-Glutamate + Ammonia <=> ADP + Orthophosphate + L-Glutamine (R00253, EC 6.3.1.2). Catalysed by glutamine synthetase: glnS (BP951000_0088).
- L-Glutamine => Carbamoyl phosphate. 2 ATP + L-Glutamine + HCO3- + H2O <=> 2 ADP + Orthophosphate + L-Glutamate + Carbamoyl phosphate (R00575, EC 6.3.5.5). Catalysed by carbamoyl-phosphate synthase large subunit: carB (BP951000_0260); carbamoyl-phosphate synthase small subunit: carA (BP951000_0259).
- L-Arginine => L-Ornithine + Urea. L-Arginine + H2O <=> L-Ornithine + Urea (R00551, EC 3.5.3.1). Catalysed by arginase: rocF (BP951000_0803).
- Ammonia <=> Carbamoyl phosphate. ATP + Ammonia + HCO3- <=> ADP + Carbamoyl phosphate + H2O (R00150, EC 2.7.2.2). Catalysed by carbamate kinase: arcC (BP951000_0721).
- L-Glutamate <=> Ammonia. L-Glutamate + NADP+ + H2O <=> 2-Oxoglutarate + Ammonia + NADPH + H+ (R00248, EC 1.4.1.4). Catalysed by glutamate dehydrogenase (NADP+): gdh (BP951000_1312).
- L-Glutamine => Ammonia. L-Glutamine + H2O <=> L-Glutamate + Ammonia (R00256, EC 6.3.5.5). Catalysed by carbamoyl-phosphate synthase large subunit: carB; carbamoyl-phosphate synthase small subunit: carA.
- 2-Oxoglutarate => L-Glutamate. L-Aspartate + 2-Oxoglutarate <=> Oxaloacetate + L-Glutamate (R00355, EC 2.6.1.1). Catalysed by aspartate aminotransferase: aspC (BP951000_0265).

The pathway described above: Arginine biosynthesis - Brachyspira pilosicoli 95/1000
KEGG pathway bpo00220
Class: Metabolism > Amino acid metabolism

Modules complete in this genome
- Ornithine biosynthesis, glutamate => ornithine (M00028)
